A KEGG organism pathway
Organism: Sphingomonas sp. NIC1 (Prokaryotes > Bacteria > Alphaproteobacteria > Sphingomonas)
Projected from a reference pathway through KEGG orthologs, so not all of it need apply to this organism.

## Genes
* A7E77_11035: carnitine dehydratase [K01796; EC 5.1.99.4]
* A7E77_13105: AMP-dependent synthetase [K01897; EC 6.2.1.3]
* A7E77_14485: dicarboxylate--CoA ligase PimA [K01897; EC 6.2.1.3]
* A7E77_06245: NADH pyrophosphatase [K03426; EC 3.6.1.22]
* A7E77_15765: isocitrate dehydrogenase [K00031; EC 1.1.1.42]
* A7E77_13710: catalase HPII [K03781; EC 1.11.1.6]
* A7E77_05165: superoxide dismutase [K04565; EC 1.15.1.1]
* A7E77_12530: superoxide dismutase [K04564; EC 1.15.1.1]

The pathway described above: Peroxisome - Sphingomonas sp. NIC1
KEGG pathway snj04146
Class: Cellular Processes > Transport and catabolism

Peroxisomes are essential organelles that play a key role in redox signalling and lipid homeostasis. They contribute to many crucial metabolic processes such as fatty acid oxidation, biosynthesis of ether lipids and free radical detoxification. The biogenesis of peroxisomes starts with the early peroxins PEX3, PEX16 and PEX19 and proceeds via several steps. The import of membrane proteins into peroxisomes needs PEX19 for recognition, targeting and insertion via docking at PEX3. Matrix proteins in the cytosol are recognized by peroxisomal targeting signals (PTS) and transported to the docking complex at the peroxisomal membrane. Peroxisomes' deficiencies lead to severe and often fatal inherited peroxisomal disorders (PD). PDs are usually classified in two groups. The first group is disorders of peroxisome biogenesis which include Zellweger syndrome, and the second group is single peroxisomal enzyme deficiencies.
